blankName (saracardoso/Metabolic_Models): Arginine and proline metabolism
Organism: Homo sapiens
65 reactions and 53 genes.

- citrulline + H+ + Pi → carbamoyl-phosphate + ornithine in the mitochondria. MAR03809 (EC 2.1.3.3), encoded by OTC. PMID 12788037, 893420. Closed in the default model.
- AKG + ornithine ⇌ glutamate + L-glutamate 5-semialdehyde in the mitochondria. MAR03807 (EC 2.6.1.13), encoded by OAT. PMID 11465067, 3816496, 6819292.
- glutamate + 2 H+ + NADH ⇌ H2O + L-glutamate 5-semialdehyde + NAD+ in the mitochondria. MAR03806 (EC 1.5.1.12), encoded by ALDH4A1. PMID 1286669, 2211729.
- 1-pyrroline-5-carboxylate + H+ + H2O ⇌ L-glutamate 5-semialdehyde in the mitochondria. MAR03820 (EC 1.5.1.12), encoded by ALDH4A1. PMID 1286669, 2211729, 8621661.
- ATP + glutamate → ADP + glutamyl-5-phosphate in the mitochondria. MAR03895 (EC 2.7.2.11), encoded by ALDH18A1. PMID 10736367, 8761662.
- glutamyl-5-phosphate + H+ + NADPH → L-glutamate 5-semialdehyde + NADP+ + Pi in the mitochondria. MAR03897 (EC 1.2.1.41), encoded by ALDH18A1. PMID 10736367, 8761662.
- acetyl-CoA + glutamate → CoA + H+ + N-acetyl-L-glutamate in the mitochondria. MAR08416, encoded by NAGS.
- arginine + H2O → ornithine + urea in the cytosol. MAR03816 (EC 3.5.3.1), encoded by ARG2 or ARG1. PMID 12055339, 3583682, 743206, 9144563. Closed in the default model.
- H+ + ornithine → CO2 + putrescine in the cytosol. MAR04212 (EC 4.1.1.17), encoded by ODC1. PMID 10623504, 15670771, 6853503, 8608396.
- putrescine + S-adenosylmethioninamine → 5-methylthioadenosine + H+ + spermidine in the cytosol. MAR04075 (EC 2.5.1.16), encoded by SRM. PMID 2730590, 3109311. Closed in the default model.
- 5-methylthioadenosine + Pi → adenine + methylthioribose-1p in the cytosol. MAR05384 (EC 2.4.2.28), encoded by MTAP. PMID 1903946, 415762, 5378381, 7732755.
- S-adenosylmethioninamine + spermidine → 5-methylthioadenosine + H+ + spermine in the cytosol. MAR04077 (EC 2.5.1.16, 2.5.1.22), encoded by SMS or SRM. PMID 2730590, 3109311.
- CoA + H+ + N1-acetylspermidine ⇌ acetyl-CoA + spermidine in the cytosol. MAR06938 (EC 2.3.1.57), encoded by SAT1 or SAT2. PMID 10978316.
- CoA + H+ + N8-acetylspermidine ⇌ acetyl-CoA + spermidine in the cytosol. MAR06940, no gene assigned.
- acetyl-CoA + putrescine → CoA + H+ + N-acetylputrescine in the cytosol. MAR08603 (EC 2.3.1.57), encoded by SAT1 or SAT2.
- H2O + N-acetylputrescine + O2 → H+ + H2O2 + N4-acetylaminobutanal + NH3 in the cytosol. MAR08604 (EC 1.4.3.4), encoded by AOC1 or MAOB or AOC3 or AOC2 or MAOA.
- H2O + N4-acetylaminobutanal + NAD+ → 4-acetamidobutanoate + 2 H+ + NADH in the cytosol. MAR08605 (EC 1.2.1.3), encoded by ALDH3A2 or ALDH2 or ALDH1B1 or ALDH9A1 or ALDH7A1.
- dehydrospermidine + H+ + NADH ⇌ NAD+ + spermidine in the cytosol. MAR06965 (EC 2.5.1.46), encoded by DHPS. PMID 9188485, 9188485, 9188485, 9188485.
- H2O + O2 + putrescine → 4-aminobutanal + H+ + H2O2 + NH3 in the cytosol. MAR08606 (EC 1.4.3.22), encoded by AOC1 or AOC2. Closed in the default model.
- H2O + N-acetylornithine ⇌ acetate + ornithine in the cytosol. MAR08425 (EC 3.5.1.14), encoded by ABHD14A-ACY1 or ACY1.
- arginine + H2O → citrulline + H+ + NH3 in the cytosol. MAR03832 (EC 3.5.3.6), no gene assigned. Closed in the default model.
- CO2 + H2O → H+ + HCO3- in the mitochondria. MAR03956 (EC 4.2.1.1), encoded by CA5B or CA5A.
- H+ + SAM → CO2 + S-adenosylmethioninamine in the cytosol. MAR04073 (EC 4.1.1.50), encoded by AMD1. PMID 1764068.
- arginine + H+ + NADPH + O2 → H2O + N-(omega)-hydroxyarginine + NADP+ in the cytosol. MAR04190 (EC 1.14.13.39), encoded by NOS2 or NOS1 or NOS3. PMID 11125020, 7515853. Closed in the default model.
- 2 N-(omega)-hydroxyarginine + NADPH + 2 O2 → 2 citrulline + H+ + 2 H2O + NADP+ + 2 NO in the cytosol. MAR03993 (EC 1.14.13.39), encoded by NOS2 or NOS1 or NOS3. Closed in the default model.
- arginine + H+ → agmatine + CO2 in the mitochondria. MAR04191 (EC 4.1.1.19), encoded by AZIN2. PMID 10800966, 14738999.
- agmatine + H2O → putrescine + urea in the mitochondria. MAR04424 (EC 3.5.3.11), encoded by AGMAT. PMID 11804860, 14648699.
- H+ + ornithine → CO2 + putrescine in the extracellular. MAR04422 (EC 4.1.1.17), encoded by ODC1. PMID 10623504, 15670771, 6853503, 8608396.
- H2O + O2 + putrescine → 4-aminobutanal + H+ + H2O2 + NH3 in the extracellular. MAR04423 (EC 1.4.3.10, 1.4.3.6), encoded by AOC1 or AOC3 or AOC2. PMID 12072962, 15795708, 17006978, 6403048. Closed in the default model.
- creatine + H+ + SAH ⇌ guanidinoacetate + SAM in the cytosol. MAR04583 (EC 2.1.1.2), encoded by GAMT. PMID 11165387, 12969151, 13192118, 15465786, 8547310.
- H2O + O2 + spermine → H+ + H2O2 + NH3 + spermine monoaldehyde in the extracellular. MAR06932 (EC 1.4.3.6, 1.4.3.21, 1.4.3.22), encoded by AOC1 or AOC3 or AOC2. PMID 7040832, 10047787. Closed in the default model.
- H2O + O2 + spermine monoaldehyde → H+ + H2O2 + NH3 + spermine dialdehyde in the extracellular. MAR06935 (EC 1.4.3.6, 1.4.3.21, 1.4.3.22), encoded by AOC1 or AOC3 or AOC2. PMID 10047787, 7040832. Closed in the default model.
- H2O + O2 + spermidine → H+ + H2O2 + NH3 + spermidine monoaldehyde 1 in the extracellular. MAR06942 (EC 1.4.3.6, 1.4.3.21, 1.4.3.22), encoded by AOC1 or AOC3 or AOC2. PMID 10047787, 7040832. Closed in the default model.
- H2O + O2 + spermidine monoaldehyde 1 → H+ + H2O2 + NH3 + spermidine dialdehyde in the extracellular. MAR06948 (EC 1.4.3.6, 1.4.3.21, 1.4.3.22), encoded by AOC1 or AOC3 or AOC2. PMID 7040832, 10047787. Closed in the default model.
- H2O + O2 + spermidine → H+ + H2O2 + NH3 + spermidine monoaldehyde 2 in the extracellular. MAR06945 (EC 1.4.3.6, 1.4.3.21, 1.4.3.22), encoded by AOC1 or AOC3 or AOC2. PMID 7040832, 10047787. Closed in the default model.
- H2O + O2 + spermidine monoaldehyde 2 → H+ + H2O2 + NH3 + spermidine dialdehyde in the extracellular. MAR06951 (EC 1.4.3.6, 1.4.3.21, 1.4.3.22), encoded by AOC1 or AOC3 or AOC2. PMID 10047787, 7040832. Closed in the default model.
- 1,3-diaminopropane + 1-pyrroline ⇌ dehydrospermidine in the cytosol. MAR06966 (EC 2.5.1.46), encoded by DHPS. PMID 9188485, 9188485, 9188485, 9188485.
- arginine + H2O → ornithine + urea in the mitochondria. MAR08426 (EC 3.5.3.1), encoded by ARG2 or ARG1. Closed in the default model.
- ADP + creatine-phosphate + H+ → ATP + creatine in the mitochondria. MAR08427 (EC 2.7.3.2), encoded by CKM or CKMT2 or CKB or CKMT1A or CKMT1B. Closed in the default model.
- creatine-phosphate → creatinine + Pi in the cytosol. MAR08431, no gene assigned.
- FAD + sarcosine + THF → 5,10-methylene-THF + FADH2 + glycine in the mitochondria. MAR08432 (EC 1.5.8.3), encoded by SARDH.
- 2,3-diketo-5-methylthiopentyl-1-phosphate + H2O + O2 → 4-methylthio-2-oxobutanoic acid + formate + 2 H+ + Pi in the cytosol. 2, 3-Diketo-5-Methylthio-1-Phosphopentane Degradation Reaction, no gene assigned. PMID 2543672. Closed in the default model.
- 4-methylthio-2-oxobutanoic acid + glutamine + 2 H+ → glutamate + methionine in the cytosol. MAR08607, no gene assigned. Closed in the default model.
- arginine + 2 NADPH + 2 O2 → citrulline + 2 H2O + 2 NADP+ + NO in the cytosol. L-Arginine, NADPH:Oxygen Oxidoreductase (Nitric-Oxide-Forming) (EC 1.14.13.39), encoded by NOS2 or NOS1 or NOS3. PMID 11125020, 7515853.
- 1-pyrroline-5-carboxylate + H+ + H2O ⇌ L-glutamate 5-semialdehyde in the cytosol. MAR03819 (EC 1.5.1.12), encoded by ALDH4A1.
- 1-pyrroline-5-carboxylate + 2 H+ + NADPH → NADP+ + proline in the cytosol. MAR03833 (EC 1.5.1.2), encoded by PYCR3 or PYCR2 or PYCR1 or LEFTY1. PMID 12514185, 2722838, 3768405, 6250440.
- AKG + O2 + proline → CO2 + succinate + trans-4-hydroxy-L-proline in the cytosol. MAR04776 (EC 1.14.11.2), encoded by P4HA2 or P4HA1 or P4HA3. Closed in the default model.
- NAD+ + trans-4-hydroxy-L-proline → 2 H+ + L-1-pyrroline-3-hydroxy-5-carboxylate + NADH in the cytosol. MAR04778 (EC 1.5.1.2), encoded by PYCR3 or PYCR2 or PYCR1 or LEFTY1. PMID 12514185, 3768405, 6250440, 675382.
- NADP+ + trans-4-hydroxy-L-proline → 2 H+ + L-1-pyrroline-3-hydroxy-5-carboxylate + NADPH in the cytosol. MAR04780 (EC 1.5.1.2), encoded by PYCR3 or PYCR2 or PYCR1 or LEFTY1. PMID 12514185, 3768405, 6250440, 675382.
- FAD + proline → 1-pyrroline-5-carboxylate + FADH2 + H+ in the cytosol. MAR08610 (EC 1.5.99.8), encoded by PRODH2. Closed in the default model.
- 1-pyrroline-5-carboxylate + 2 H+ + NADH → NAD+ + proline in the cytosol. MAR03835 (EC 1.5.1.2), encoded by PYCR3 or PYCR2 or PYCR1 or LEFTY1. PMID 12376638, 12514185, 16730026, 3768405, 6250440, 9003320.
- 1-pyrroline-5-carboxylate + 2 H+ + NADH → NAD+ + proline in the mitochondria. MAR03837 (EC 1.5.1.2), encoded by PYCR3 or PYCR2 or PYCR1 or LEFTY1.
- AKG + O2 + proline → CO2 + succinate + trans-4-hydroxy-L-proline in the mitochondria. MAR04777 (EC 1.14.11.2), encoded by P4HA2 or P4HA1 or P4HA3. Closed in the default model.
- NAD+ + trans-4-hydroxy-L-proline → 2 H+ + L-1-pyrroline-3-hydroxy-5-carboxylate + NADH in the mitochondria. MAR04779 (EC 1.5.1.2), encoded by PYCR3 or PYCR2 or PYCR1 or LEFTY1. PMID 12514185, 3768405, 6250440, 675382.
- 2 H2O + L-1-pyrroline-3-hydroxy-5-carboxylate + NAD+ → H+ + L-erythro-4-hydroxyglutamate + NADH in the mitochondria. MAR04784 (EC 1.5.1.12), encoded by ALDH4A1. PMID 1286669, 15535970, 2211729.
- AKG + L-erythro-4-hydroxyglutamate → 4-hydroxy-2-oxoglutarate + glutamate in the mitochondria. MAR04786 (EC 2.6.1.1, 2.6.1.23), encoded by GOT1 or GOT2.
- 4-hydroxy-2-oxoglutarate → glyoxalate + pyruvate in the mitochondria. MAR04787 (EC 4.1.3.16), encoded by HOGA1.
- 2 H+ + L-erythro-4-hydroxyglutamate + NADH ⇌ H2O + L-4-hydroxyglutamate semialdehyde + NAD+ in the mitochondria. MAR08097 (EC 1.5.1.12), encoded by ALDH4A1.
- H+ + H2O + L-1-pyrroline-3-hydroxy-5-carboxylate ⇌ L-4-hydroxyglutamate semialdehyde in the mitochondria. MAR08096 (EC 1.5.1.12), encoded by ALDH4A1.
- L-erythro-4-hydroxyglutamate + OAA → 4-hydroxy-2-oxoglutarate + aspartate in the mitochondria. MAR08098 (EC 2.6.1.21), encoded by GOT2.
- 2 H2O + L-1-pyrroline-3-hydroxy-5-carboxylate + NADP+ → H+ + L-erythro-4-hydroxyglutamate + NADPH in the mitochondria. MAR04785 (EC 1.5.1.12), encoded by ALDH4A1. PMID 1286669, 2211729.
- NADP+ + trans-4-hydroxy-L-proline → 2 H+ + L-1-pyrroline-3-hydroxy-5-carboxylate + NADPH in the mitochondria. MAR04781 (EC 1.5.1.2), encoded by PYCR3 or PYCR2 or PYCR1 or LEFTY1. PMID 12514185, 3768405, 6250440, 675382.
- FAD + proline → 1-pyrroline-5-carboxylate + FADH2 + H+ in the mitochondria. MAR08611 (EC 1.5.99.8), encoded by PRODH or PRODH2. Closed in the default model.
- 1-pyrroline-5-carboxylate + H+ + ubiquinol → proline + ubiquinone in the mitochondria. MAR03838 (EC 1.5.99.8), encoded by PRODH or PRODH2. PMID 18506409. Closed in the default model.
- 1-pyrroline-5-carboxylate + 2 H+ + NADPH → NADP+ + proline in the mitochondria. MAR08609 (EC 1.5.1.2), encoded by PYCR3 or PYCR2 or PYCR1 or LEFTY1.